One subsystem of SRR9220135.asm1 (Gibbons-Lab/2021_microbiome_course_data), a genome-scale metabolic model of an organism or community that the file does not name: 57 reactions and 23 genes.
The model file names no subsystems; reactions are grouped by the subsystem or pathway that their identifiers have in BiGG, VMH, KEGG or MetaCyc, so a group may be only a fragment of its pathway.

1. Acyl-CoA dehydrogenase (octadecanoyl-CoA)
   FAD + Stearoyl-CoA (n-C18:0CoA) <=> FADH2 + Trans-Octadec-2-enoyl-CoA  (cytosol)
   Genes: k141_273_80 or k141_308_72
   Rhea 40843, 40844; MetaNetX MNXR95317

2. 3-cis-2-trans-enoyl-CoA isomerase, EC 5.3.3.8
   Octadecenoyl-CoA (n-C18:1CoA) <=> Trans-Octadec-2-enoyl-CoA  (cytosol)
   Genes: k141_106_78 or k141_28_6 or k141_308_75 or k141_99_91
   MetaNetX MNXR96942

3. 3-hydroxyacyl-CoA dehydratase (3-hydroxyoctadecanoyl-CoA), EC 4.2.1.134, 4.2.1.17
   (S)-3-Hydroxyoctadecanoyl-CoA <=> H2O + Trans-Octadec-2-enoyl-CoA  (cytosol)
   Genes: k141_106_78 or k141_28_6 or k141_308_75 or k141_73_52 or k141_99_91
   MetaNetX MNXR97893

4. 3-cis-2-trans-enoyl-CoA isomerase, EC 5.3.3.8
   Tetradecenoyl-CoA (n-C14:1CoA) <=> Trans-Tetradec-2-enoyl-CoA  (cytosol)
   Genes: k141_106_78 or k141_28_6 or k141_308_75 or k141_99_91
   MetaNetX MNXR96940

5. Acyl-CoA dehydrogenase (tetradecanoyl-CoA), EC 1.3.3.6, 1.3.8.7, 1.3.8.8, 1.3.8.9, 1.3.99.-, 1.3.99.3
   FAD + Tetradecanoyl-CoA (n-C14:0CoA) <=> FADH2 + Trans-Tetradec-2-enoyl-CoA  (cytosol)
   Genes: k141_273_80 or k141_308_72
   Rhea 28358, 28359; KEGG R03990; MetaNetX MNXR95300

6. 3-hydroxyacyl-CoA dehydratase (3-hydroxytetradecanoyl-CoA), EC 4.2.1.17, 4.2.1.74
   (S)-3-Hydroxytetradecanoyl-CoA <=> H2O + Trans-Tetradec-2-enoyl-CoA  (cytosol)
   Genes: k141_106_78 or k141_134_5 or k141_28_6 or k141_308_75 or k141_73_52 or k141_99_91
   Rhea 31171, 31172; KEGG R04740; MetaNetX MNXR97891

7. 3-cis-2-trans-enoyl-CoA isomerase, EC 5.3.3.8
   Hexadecenoyl-CoA (n-C16:1CoA) <=> Trans-Hexadec-2-enoyl-CoA  (cytosol)
   Genes: k141_106_78 or k141_28_6 or k141_308_75 or k141_99_91
   MetaNetX MNXR96941

8. Acyl-CoA dehydrogenase (hexadecanoyl-CoA), EC 1.3.3.6, 1.3.8.7, 1.3.8.8, 1.3.8.9, 1.3.99.-, 1.3.99.3
   FAD + Palmitoyl-CoA (n-C16:0CoA) <=> FADH2 + Trans-Hexadec-2-enoyl-CoA  (cytosol)
   Genes: k141_273_80 or k141_308_72
   Rhea 30747, 30748; KEGG R01279; MetaNetX MNXR95301

9. 3-hydroxyacyl-CoA dehydratase (3-hydroxyhexadecanoyl-CoA), EC 4.2.1.17, 4.2.1.74
   (S)-3-Hydroxyhexadecanoyl-CoA <=> H2O + Trans-Hexadec-2-enoyl-CoA  (cytosol)
   Genes: k141_106_78 or k141_134_5 or k141_28_6 or k141_308_75 or k141_73_52 or k141_99_91
   Rhea 31163, 31164; KEGG R04738; MetaNetX MNXR97892

10. 3-ketoacyl-CoA thiolase
   3-Oxododecanoyl-CoA + CoA => Acetyl-CoA + Decanoyl-CoA (n-C10:0CoA)  (cytosol)
   Genes: k141_106_34 or k141_73_53 or k141_99_90

11. Acetyl-CoA C-acetyltransferase, EC 2.3.1.9
   2 Acetyl-CoA <=> Acetoacetyl-CoA + CoA  (cytosol)
   Genes: k141_106_34 or k141_300_29 or k141_73_53 or k141_99_90
   Rhea 21036, 21037; KEGG R00238; MetaNetX MNXR95194

12. 3-hydroxyacyl-CoA dehydrogenase (acetoacetyl-CoA), EC 1.1.1.35
   Acetoacetyl-CoA + H+ + NADH <=> (S)-3-Hydroxybutanoyl-CoA + NAD+  (cytosol)
   Genes: k141_45_1 or k141_73_52 or k141_99_91
   Rhea 30799, 30800; KEGG R01975; MetaNetX MNXR100541

13. 3-hydroxyacyl-CoA dehydratase (3-hydroxybutanoyl-CoA), EC 4.2.1.150, 4.2.1.17, 4.2.1.55
   (S)-3-Hydroxybutanoyl-CoA <=> Crotonoyl-CoA + H2O  (cytosol)
   Genes: k141_106_78 or k141_28_6 or k141_308_75 or k141_73_52 or k141_99_91
   Rhea 26558, 26559; KEGG R03026; MetaNetX MNXR97883

14. Acyl-CoA dehydrogenase (butanoyl-CoA)
   Crotonoyl-CoA + FADH2 => Butanoyl-CoA + FAD  (cytosol)
   Genes: k141_115_3 or k141_255_1

15. Acetyl-CoA C-acyltransferase (butanoyl-CoA) (r), EC 2.3.1.16, 2.3.1.9
   Acetyl-CoA + Butanoyl-CoA <=> 3-Oxohexanoyl-CoA + CoA  (cytosol)
   Genes: k141_106_34 or k141_300_29 or k141_73_53 or k141_99_90
   Rhea 31111, 31112; KEGG R01177; MetaNetX MNXR95196

16. 3-ketoacyl-CoA thiolase
   3-Oxohexanoyl-CoA + CoA => Acetyl-CoA + Butanoyl-CoA  (cytosol)
   Genes: k141_106_34 or k141_73_53 or k141_99_90

17. Acetyl-CoA C-acyltransferase (hexanoyl-CoA) (r), EC 2.3.1.9
   Acetyl-CoA + Hexanoyl-CoA (n-C6:0CoA) <=> 3-Oxooctanoyl-CoA + CoA  (cytosol)
   Genes: k141_106_34 or k141_300_29 or k141_73_53 or k141_99_90
   MetaNetX MNXR95197

18. 3-ketoacyl-CoA thiolase
   3-Oxooctanoyl-CoA + CoA => Acetyl-CoA + Hexanoyl-CoA (n-C6:0CoA)  (cytosol)
   Genes: k141_106_34 or k141_73_53 or k141_99_90

19. Acetyl-CoA C-acyltransferase (octanoyl-CoA) (r), EC 2.3.1.16, 2.3.1.9
   Acetyl-CoA + Octanoyl-CoA (n-C8:0CoA) <=> 3-Oxodecanoyl-CoA + CoA  (cytosol)
   Genes: k141_106_34 or k141_300_29 or k141_73_53 or k141_99_90
   Rhea 31087, 31088; KEGG R03778; MetaNetX MNXR95198

20. 3-ketoacyl-CoA thiolase
   3-Oxodecanoyl-CoA + CoA => Acetyl-CoA + Octanoyl-CoA (n-C8:0CoA)  (cytosol)
   Genes: k141_106_34 or k141_73_53 or k141_99_90

21. Acetyl-CoA C-acyltransferase (decanoyl-CoA) (r), EC 2.3.1.9
   Acetyl-CoA + Decanoyl-CoA (n-C10:0CoA) <=> 3-Oxododecanoyl-CoA + CoA  (cytosol)
   Genes: k141_106_34 or k141_300_29 or k141_73_53 or k141_99_90
   MetaNetX MNXR95199

22. 3-hydroxyacyl-CoA dehydrogenase (3-oxododecanoyl-CoA), EC 1.1.1.211, 1.1.1.35
   3-Oxododecanoyl-CoA + H+ + NADH <=> (S)-3-Hydroxydodecanoyl-CoA + NAD+  (cytosol)
   Genes: k141_73_52 or k141_99_91
   Rhea 31179, 31180; KEGG R04741; MetaNetX MNXR100546

23. 3-hydroxyacyl-CoA dehydratase (3-hydroxydodecanoyl-CoA), EC 4.2.1.17, 4.2.1.74
   (S)-3-Hydroxydodecanoyl-CoA <=> Trans-Dodec-2-enoyl-CoA + H2O  (cytosol)
   Genes: k141_106_78 or k141_28_6 or k141_308_75 or k141_73_52 or k141_99_91
   Rhea 31075, 31076; KEGG R04170; MetaNetX MNXR97890

24. Acyl-CoA dehydrogenase (dodecanoyl-CoA), EC 1.3.3.6, 1.3.8.7, 1.3.8.8, 1.3.99.-, 1.3.99.3
   Dodecanoyl-CoA (n-C12:0CoA) + FAD <=> Trans-Dodec-2-enoyl-CoA + FADH2  (cytosol)
   Genes: k141_273_80 or k141_308_72
   Rhea 31039, 31040; KEGG R03857; MetaNetX MNXR95299

25. 3-hydroxyacyl-CoA dehydrogenase (3-oxododecanoyl-CoA), EC 1.1.1.211, 1.1.1.35
   (S)-3-Hydroxydodecanoyl-CoA + NAD+ => 3-Oxododecanoyl-CoA + H+ + NADH  (cytosol)
   Genes: k141_73_52 or k141_99_91
   Rhea 31179, 31180; KEGG R04741; MetaNetX MNXR100546

26. Acetyl-CoA C-acyltransferase (dodecanoyl-CoA) (r), EC 2.3.1.16, 2.3.1.9
   Acetyl-CoA + Dodecanoyl-CoA (n-C12:0CoA) <=> 3-Oxotetradecanoyl-CoA + CoA  (cytosol)
   Genes: k141_106_34 or k141_300_29 or k141_73_53 or k141_99_90
   Rhea 31091, 31092; KEGG R03858; MetaNetX MNXR95201

27. 3-ketoacyl-CoA thiolase
   3-Oxotetradecanoyl-CoA + CoA => Acetyl-CoA + Dodecanoyl-CoA (n-C12:0CoA)  (cytosol)
   Genes: k141_106_34 or k141_73_53 or k141_99_90

28. Acetyl-CoA C-acyltransferase (tetradecanoyl-CoA) (r), EC 2.3.1.155, 2.3.1.16, 2.3.1.9
   Acetyl-CoA + Tetradecanoyl-CoA (n-C14:0CoA) <=> 3-Oxohexadecanoyl-CoA + CoA  (cytosol)
   Genes: k141_106_34 or k141_300_29 or k141_73_53 or k141_99_90
   Rhea 18161, 18162; KEGG R03991; MetaNetX MNXR95203

29. 3-ketoacyl-CoA thiolase
   3-Oxohexadecanoyl-CoA + CoA => Acetyl-CoA + Tetradecanoyl-CoA (n-C14:0CoA)  (cytosol)
   Genes: k141_106_34 or k141_73_53 or k141_99_90

30. Acetyl-CoA acyltransferase (hexadecanoyl-CoA), (r)
   3-Oxooctadecanoyl-CoA + CoA <=> Acetyl-CoA + Palmitoyl-CoA (n-C16:0CoA)  (cytosol)
   Genes: k141_106_34 or k141_300_29 or k141_73_53 or k141_99_90
   Rhea 35279, 35280; MetaNetX MNXR95204

31. Acetyl-CoA carboxylase, EC 6.4.1.2
   Acetyl-CoA + ATP + Bicarbonate => ADP + H+ + Malonyl CoA + Phosphate  (cytosol)
   Genes: k141_162_19 or k141_162_20 or k141_35_51 or k141_73_26 or (k141_162_19 and k141_162_20) or (k141_162_19 and k141_35_51) or (k141_162_19 and k141_73_26) or (k141_162_19 and k141_162_20 and k141_35_51 and k141_73_26)
   Rhea 11308, 11309; KEGG R00742; MetaNetX MNXR95219

32. Malonyl-CoA-ACP transacylase, EC 2.3.1.-, 2.3.1.0, 2.3.1.39, 2.3.1.85, 2.3.1.86
   Acyl carrier protein + Malonyl CoA <=> CoA + Malonyl-[acyl-carrier protein]  (cytosol)
   Genes: k141_20_22 or k141_245_53 or (k141_245_51 and k141_245_53)
   KEGG R01626; MetaNetX MNXR101421

33. Acetyl-CoA:oxalate CoA-transferase
   Acetyl-CoA + Oxalate <=> Acetate + Oxalyl-CoA  (cytosol)
   Genes: k141_174_5

34. Acetyl-CoA C-acyltransferase (3-oxovaleryl-CoA)
   Acetyl-CoA + Propanoyl-CoA <=> 3-Ocopentanoyl-CoA + CoA  (cytosol)
   Genes: k141_106_34 or k141_300_29 or k141_99_90
   MetaNetX MNXR105195

35. 3-hydroxyacyl-CoA dehydrogenase (3-hydroxyacyl-CoA dehydrogenase (3-oxovaleryl-CoA))
   3-Ocopentanoyl-CoA + H+ + NADH <=> 3-Hydroxypentoyl-CoA + NAD+  (cytosol)
   Genes: k141_99_91
   MetaNetX MNXR100745

36. 3-hydroxyacyl-CoA dehydratase (3-hydroxypentanoyl-CoA)
   3-Hydroxypentoyl-CoA <=> H2O + Pent-2-enoyl-CoA  (cytosol)
   Genes: k141_106_78 or k141_28_6 or k141_308_75 or k141_99_91
   MetaNetX MNXR105198

37. 3-hydroxyacyl-CoA dehydrogenase (3-oxohexadecanoyl-CoA), EC 1.1.1.211, 1.1.1.35
   3-Oxohexadecanoyl-CoA + H+ + NADH <=> (S)-3-Hydroxyhexadecanoyl-CoA + NAD+  (cytosol)
   Genes: k141_73_52 or k141_99_91
   Rhea 31159, 31160; KEGG R04737; MetaNetX MNXR100548

38. 3-hydroxyacyl-CoA dehydrogenase (3-oxohexadecanoyl-CoA), EC 1.1.1.211, 1.1.1.35
   (S)-3-Hydroxyhexadecanoyl-CoA + NAD+ => 3-Oxohexadecanoyl-CoA + H+ + NADH  (cytosol)
   Genes: k141_73_52 or k141_99_91
   Rhea 31159, 31160; KEGG R04737; MetaNetX MNXR100548

39. 3-hydroxyacyl-CoA dehydrogenase (3-oxotetradecanoyl-CoA), EC 1.1.1.211, 1.1.1.35
   3-Oxotetradecanoyl-CoA + H+ + NADH <=> (S)-3-Hydroxytetradecanoyl-CoA + NAD+  (cytosol)
   Genes: k141_73_52 or k141_99_91
   Rhea 31167, 31168; KEGG R04739; MetaNetX MNXR100547

40. 3-hydroxyacyl-CoA dehydrogenase (3-oxotetradecanoyl-CoA), EC 1.1.1.211, 1.1.1.35
   (S)-3-Hydroxytetradecanoyl-CoA + NAD+ => 3-Oxotetradecanoyl-CoA + H+ + NADH  (cytosol)
   Genes: k141_73_52 or k141_99_91
   Rhea 31167, 31168; KEGG R04739; MetaNetX MNXR100547

41. Acyl-CoA dehydrogenase (octanoyl-CoA), EC 1.3.3.6, 1.3.8.7, 1.3.8.8, 1.3.99.-, 1.3.99.3
   FAD + Octanoyl-CoA (n-C8:0CoA) <=> FADH2 + Trans-Oct-2-enoyl-CoA  (cytosol)
   Genes: k141_273_80 or k141_308_72
   Rhea 30943, 30944; KEGG R03777; MetaNetX MNXR95304

42. 3-hydroxyacyl-CoA dehydratase (3-hydroxyoctanoyl-CoA), EC 4.2.1.17, 4.2.1.74
   (S)-3-Hydroxyoctanoyl-CoA <=> H2O + Trans-Oct-2-enoyl-CoA  (cytosol)
   Genes: k141_106_78 or k141_134_5 or k141_28_6 or k141_308_75 or k141_73_52 or k141_99_91
   Rhea 31199, 31200; KEGG R04746; MetaNetX MNXR97888

43. 3-hydroxyacyl-CoA dehydrogenase (3-oxodecanoyl-CoA), EC 1.1.1.211, 1.1.1.35
   3-Oxodecanoyl-CoA + H+ + NADH <=> (S)-3-Hydroxydecanoyl-CoA + NAD+  (cytosol)
   Genes: k141_73_52 or k141_99_91
   Rhea 31187, 31188; KEGG R04743; MetaNetX MNXR100545

44. 3-hydroxyacyl-CoA dehydratase (3-hydroxydecanoyl-CoA), EC 4.2.1.17, 4.2.1.74
   (S)-3-Hydroxydecanoyl-CoA <=> Trans-Dec-2-enoyl-CoA + H2O  (cytosol)
   Genes: k141_106_78 or k141_134_5 or k141_28_6 or k141_308_75 or k141_73_52 or k141_99_91
   Rhea 31191, 31192; KEGG R04744; MetaNetX MNXR97889

45. Acyl-CoA dehydrogenase (decanoyl-CoA), EC 1.3.99.3
   Decanoyl-CoA (n-C10:0CoA) + FAD <=> Trans-Dec-2-enoyl-CoA + FADH2  (cytosol)
   Genes: k141_273_80 or k141_308_72
   MetaNetX MNXR95298

46. 3-hydroxyacyl-CoA dehydrogenase (3-oxodecanoyl-CoA), EC 1.1.1.211, 1.1.1.35
   (S)-3-Hydroxydecanoyl-CoA + NAD+ => 3-Oxodecanoyl-CoA + H+ + NADH  (cytosol)
   Genes: k141_73_52 or k141_99_91
   Rhea 31187, 31188; KEGG R04743; MetaNetX MNXR100545

47. Acyl-CoA dehydrogenase (hexanoyl-CoA), EC 1.3.99.3
   FAD + Hexanoyl-CoA (n-C6:0CoA) <=> FADH2 + Trans-Hex-2-enoyl-CoA  (cytosol)
   Genes: k141_273_80 or k141_308_72
   MetaNetX MNXR95303

48. 3-hydroxyacyl-CoA dehydratase (3-hydroxyhexanoyl-CoA), EC 4.2.1.17, 4.2.1.74
   (S)-3-Hydroxyhexanoyl-CoA <=> H2O + Trans-Hex-2-enoyl-CoA  (cytosol)
   Genes: k141_106_78 or k141_134_5 or k141_28_6 or k141_308_75 or k141_73_52 or k141_99_91
   Rhea 30547, 30548; KEGG R04749; MetaNetX MNXR97886

49. 3-hydroxyacyl-CoA dehydrogenase (3-oxooctanoyl-CoA), EC 1.1.1.211, 1.1.1.35
   3-Oxooctanoyl-CoA + H+ + NADH <=> (S)-3-Hydroxyoctanoyl-CoA + NAD+  (cytosol)
   Genes: k141_73_52 or k141_99_91
   Rhea 31195, 31196; KEGG R04745; MetaNetX MNXR100544

50. 3-hydroxyacyl-CoA dehydrogenase (3-oxooctanoyl-CoA), EC 1.1.1.211, 1.1.1.35
   (S)-3-Hydroxyoctanoyl-CoA + NAD+ => 3-Oxooctanoyl-CoA + H+ + NADH  (cytosol)
   Genes: k141_73_52 or k141_99_91
   Rhea 31195, 31196; KEGG R04745; MetaNetX MNXR100544

51. Acyl-CoA dehydrogenase (butanoyl-CoA), EC 1.3.3.6, 1.3.8.1, 1.3.8.7, 1.3.99.-, 1.3.99.3
   Butanoyl-CoA + FAD => Crotonoyl-CoA + FADH2  (cytosol)
   Genes: k141_273_80 or k141_308_72
   Rhea 24004, 24005; KEGG R01175; MetaNetX MNXR95302

52. 3-hydroxyacyl-CoA dehydrogenase (3-oxohexanoyl-CoA), EC 1.1.1.211, 1.1.1.35
   3-Oxohexanoyl-CoA + H+ + NADH <=> (S)-3-Hydroxyhexanoyl-CoA + NAD+  (cytosol)
   Genes: k141_73_52 or k141_99_91
   Rhea 31143, 31144; KEGG R04748; MetaNetX MNXR100543

53. 3-hydroxyacyl-CoA dehydrogenase (3-oxohexanoyl-CoA), EC 1.1.1.211, 1.1.1.35
   (S)-3-Hydroxyhexanoyl-CoA + NAD+ => 3-Oxohexanoyl-CoA + H+ + NADH  (cytosol)
   Genes: k141_73_52 or k141_99_91
   Rhea 31143, 31144; KEGG R04748; MetaNetX MNXR100543

54. 3-hydroxyacyl-CoA dehydrogenase (acetoacetyl-CoA), EC 1.1.1.35
   (S)-3-Hydroxybutanoyl-CoA + NAD+ => Acetoacetyl-CoA + H+ + NADH  (cytosol)
   Genes: k141_73_52 or k141_99_91
   Rhea 30799, 30800; KEGG R01975; MetaNetX MNXR100541

55. 3-ketoacyl-CoA thiolase, EC 2.3.1.9
   Acetoacetyl-CoA + CoA => 2 Acetyl-CoA  (cytosol)
   Genes: k141_106_34 or k141_73_53 or k141_99_90
   Rhea 21036, 21037; KEGG R00238; MetaNetX MNXR95194

56. 3-hydroxyacyl-CoA dehydrogenase (3-oxooctadecanoyl-CoA), peroxisomal, EC 1.1.1.35
   3-Oxooctadecanoyl-CoA + H+ + NADH <=> (S)-3-Hydroxyoctadecanoyl-CoA + NAD+  (cytosol)
   Genes: k141_73_52 or k141_99_91
   MetaNetX MNXR100549

57. 3-hydroxyacyl-CoA dehydrogenase (3-oxooctadecanoyl-CoA), EC 1.1.1.35
   (S)-3-Hydroxyoctadecanoyl-CoA + NAD+ => 3-Oxooctadecanoyl-CoA + H+ + NADH  (cytosol)
   Genes: k141_308_75 or k141_73_52 or k141_99_91
   MetaNetX MNXR100549

Genes: k141_106_34, k141_73_53, k141_99_90, k141_300_29, k141_162_19, k141_162_20, k141_35_51, k141_73_26, k141_273_80, k141_308_72, k141_115_3, k141_255_1, k141_174_5, k141_106_78, k141_28_6, k141_308_75, k141_99_91, k141_73_52, k141_134_5, k141_45_1, k141_20_22, k141_245_53, k141_245_51

Subsystem: Membrane Lipid Metabolism